A KEGG organism pathway
Organism: Ziziphus jujuba (Chinese jujube) (Eukaryotes > Plants > Eudicots > Buckthorn family) (part 2 of 6)
Derived from the reference map by orthology, which does not show that the pathway is active here.

Reaction sequence 12
7) L-Galactose <=> L-Galactono-1,4-lactone. L-Galactose + NAD+ <=> L-Galactono-1,4-lactone + NADH + H+ (R07675, EC 1.1.1.316). Catalysed by L-galactose dehydrogenase: 107427462.
8) L-Galactono-1,4-lactone <=> Ascorbate. L-Galactono-1,4-lactone + 2 Ferricytochrome c <=> Ascorbate + 2 Ferrocytochrome c + 2 H+ (R00640, EC 1.3.2.3). Catalysed by L-galactono-1,4-lactone dehydrogenase: 107433785.

Reaction sequence 13
1) Geranylgeranyl diphosphate <=> ent-Copalyl diphosphate (R02068, EC 5.5.1.13). Catalysed by ent-copalyl diphosphate synthase: 107426403, 107429475.
2) ent-Copalyl diphosphate <=> ent-Kaurene. ent-Copalyl diphosphate <=> ent-Kaurene + Diphosphate (R05092, EC 4.2.3.19). Catalysed by ent-kaurene synthase: 107424646.
3) ent-Kaurene <=> Kaur-16-en-18-ol. ent-Kaurene + [Reduced NADPH---hemoprotein reductase] + Oxygen <=> Kaur-16-en-18-ol + [Oxidized NADPH---hemoprotein reductase] + H2O (R06291, EC 1.14.14.86). Catalysed by ent-kaurene oxidase: 107420337.
4) Kaur-16-en-18-ol <=> Kaur-16-en-18-al. Kaur-16-en-18-ol + [Reduced NADPH---hemoprotein reductase] + Oxygen <=> Kaur-16-en-18-al + [Oxidized NADPH---hemoprotein reductase] + 2 H2O (R06292, EC 1.14.14.86). Catalysed by ent-kaurene oxidase: 107420337.
5) Kaur-16-en-18-al <=> Kaur-16-en-18-oic acid. Kaur-16-en-18-al + [Reduced NADPH---hemoprotein reductase] + Oxygen <=> Kaur-16-en-18-oic acid + [Oxidized NADPH---hemoprotein reductase] + H2O (R06293, EC 1.14.14.86). Catalysed by ent-kaurene oxidase: 107420337.
6) Kaur-16-en-18-oic acid <=> ent-7alpha-Hydroxykaur-16-en-19-oic acid. Kaur-16-en-18-oic acid + [Reduced NADPH---hemoprotein reductase] + Oxygen <=> ent-7alpha-Hydroxykaur-16-en-19-oic acid + [Oxidized NADPH---hemoprotein reductase] + H2O (R06294, EC 1.14.14.107). Catalysed by ent-kaurenoic acid monooxygenase: 107428821, 107430468, 107430486, 107430487, 107430488, 107430491.
7) ent-7alpha-Hydroxykaur-16-en-19-oic acid <=> Gibberellin A12 aldehyde. ent-7alpha-Hydroxykaur-16-en-19-oic acid + [Reduced NADPH---hemoprotein reductase] + Oxygen <=> Gibberellin A12 aldehyde + [Oxidized NADPH---hemoprotein reductase] + 2 H2O (R06295, EC 1.14.14.107). Catalysed by ent-kaurenoic acid monooxygenase: 107428821, 107430468, 107430486, 107430487, 107430488, 107430491.
8) Gibberellin A12 aldehyde <=> Gibberellin A12. Gibberellin A12 aldehyde + [Reduced NADPH---hemoprotein reductase] + Oxygen <=> Gibberellin A12 + [Oxidized NADPH---hemoprotein reductase] + H2O (R06297, EC 1.14.14.107). Catalysed by ent-kaurenoic acid monooxygenase: 107428821, 107430468, 107430486, 107430487, 107430488, 107430491.

Reaction sequence 14
1) Gibberellin A12 <=> Gibberellin A15 open lactone. Gibberellin A12 + 2-Oxoglutarate + Oxygen <=> Gibberellin A15 open lactone + Succinate + CO2 (R06322, EC 1.14.11.12). Catalysed by gibberellin-44 dioxygenase: 107409715, 107414377, 107420907, 107421370, 107432619, 107432621, 107432622, 107432623, 107432624.
2) Gibberellin A15 open lactone <=> Gibberellin A24. Gibberellin A15 open lactone + 2-Oxoglutarate + Oxygen <=> Gibberellin A24 + Succinate + CO2 + H2O (R06323, EC 1.14.11.12). Catalysed by gibberellin-44 dioxygenase: 107409715, 107414377, 107420907, 107421370, 107432619, 107432621, 107432622, 107432623, 107432624.
3) Gibberellin A24 <=> Gibberellin A9. Gibberellin A24 <=> Gibberellin A9 + CO2 (R06326, EC 1.14.11.12). Catalysed by gibberellin-44 dioxygenase: 107409715, 107414377, 107420907, 107421370, 107432619, 107432621, 107432622, 107432623, 107432624.
4) Gibberellin A9 <=> Gibberellin A4. Gibberellin A9 + 2-Oxoglutarate + Oxygen <=> Gibberellin A4 + Succinate + CO2 (R06336, EC 1.14.11.15). Catalysed by gibberellin 3beta-dioxygenase: 107406664, 107435359, 125423060.
5) New starting compound: Gibberellin A53 <=> Gibberellin A44 diacid. Gibberellin A53 + 2-Oxoglutarate + Oxygen <=> Gibberellin A44 diacid + Succinate + CO2 (R05097, EC 1.14.11.12). Catalysed by gibberellin-44 dioxygenase: 107409715, 107414377, 107420907, 107421370, 107432619, 107432621, 107432622, 107432623, 107432624.
6) Gibberellin A44 diacid <=> Gibberellin A19. Gibberellin A44 diacid + 2-Oxoglutarate + Oxygen <=> Gibberellin A19 + Succinate + CO2 + H2O (R03806, EC 1.14.11.12). Catalysed by gibberellin-44 dioxygenase: 107409715, 107414377, 107420907, 107421370, 107432619, 107432621, 107432622, 107432623, 107432624.
7) Gibberellin A19 <=> Gibberellin A20. Gibberellin A19 + 2 2-Oxoglutarate + 2 Oxygen <=> Gibberellin A20 + 3 CO2 + 2 Succinate + H2O (R03807, EC 1.14.11.12). Catalysed by gibberellin-44 dioxygenase: 107409715, 107414377, 107420907, 107421370, 107432619, 107432621, 107432622, 107432623, 107432624.
8) Gibberellin A20 <=> Gibberellin A1. Gibberellin A20 + 2-Oxoglutarate + Oxygen <=> Gibberellin A1 + Succinate + CO2 (R03009, EC 1.14.11.15). Catalysed by gibberellin 3beta-dioxygenase: 107406664, 107435359, 125423060.

Reaction sequence 15 (genes listed for only part of it)
1) Campesterol <=> 22alpha-Hydroxy-campesterol. Campesterol + Oxygen + [Reduced NADPH---hemoprotein reductase] <=> 22alpha-Hydroxy-campesterol + [Oxidized NADPH---hemoprotein reductase] + H2O (R07445, EC 1.14.14.178). Catalysed by steroid 22S-hydroxylase: 107408382; steroid 22S-hydroxylase: 107415219, 107415245, 107416825.
2) 22alpha-Hydroxy-campesterol <=> (22S)-22-Hydroxycampest-4-en-3-one. 22alpha-Hydroxy-campesterol + [Reduced NADPH---hemoprotein reductase] + Oxygen <=> (22S)-22-Hydroxycampest-4-en-3-one + [Oxidized NADPH---hemoprotein reductase] + 2 H2O (R07446, EC 1.14.19.79). Catalysed by 3beta,22alpha-dihydroxysteroid 3-dehydrogenase: 107413844.
3) (22S)-22-Hydroxycampest-4-en-3-one <=> 22alpha-Hydroxy-5alpha-campestan-3-one. (22S)-22-Hydroxycampest-4-en-3-one + NADPH + H+ <=> 22alpha-Hydroxy-5alpha-campestan-3-one + NADP+ (R07447, EC 1.3.1.22). Catalysed by steroid 5-alpha-reductase: 107430719.
4) 22alpha-Hydroxy-5alpha-campestan-3-one <=> 3-Dehydro-6-deoxoteasterone. 22alpha-Hydroxy-5alpha-campestan-3-one + [Reduced NADPH---hemoprotein reductase] + Oxygen <=> 3-Dehydro-6-deoxoteasterone + [Oxidized NADPH---hemoprotein reductase] + H2O (R07791, EC 1.14.14.147). Catalysed by 3-epi-6-deoxocathasterone 23-monooxygenase: 107424559; 3-epi-6-deoxocathasterone 23-monooxygenase: 107403831.
5) 3-Dehydro-6-deoxoteasterone => 6-Deoxotyphasterol. Reaction R07473. No gene is listed for this step.
6) 6-Deoxotyphasterol <=> 6-Deoxocastasterone. 6-Deoxotyphasterol + NADPH + H+ + Oxygen <=> 6-Deoxocastasterone + NADP+ + H2O (R07474, EC 1.14.-.-). Catalysed by typhasterol/6-deoxotyphasterol 2alpha-hydroxylase: 107410145.
7) 6-Deoxocastasterone <=> 6alpha-Hydroxycastasterone. 6-Deoxocastasterone + Oxygen + [Reduced NADPH---hemoprotein reductase] <=> 6alpha-Hydroxycastasterone + H2O + [Oxidized NADPH---hemoprotein reductase] (R07450, EC 1.14.14.179). Catalysed by brassinosteroid 6-oxygenase: 125421869.
8) 6alpha-Hydroxycastasterone <=> Castasterone. 6alpha-Hydroxycastasterone + Oxygen + [Reduced NADPH---hemoprotein reductase] <=> Castasterone + 2 H2O + [Oxidized NADPH---hemoprotein reductase] (R07451, EC 1.14.14.179). Catalysed by brassinosteroid 6-oxygenase: 125421869.

Reaction sequence 16
1) Chorismate <=> Anthranilate. Chorismate + Ammonia <=> Anthranilate + Pyruvate + H2O (R00985, EC 4.1.3.27). Catalysed by anthranilate synthase component I: 107410762, 107413782; anthranilate synthase component II: 107405479. Alternatively: Chorismate + L-Glutamine <=> Anthranilate + Pyruvate + L-Glutamate (R00986, EC 4.1.3.27). Catalysed by anthranilate synthase component I: 107410762, 107413782; anthranilate synthase component II: 107405479.
2) Anthranilate <=> N-(5-Phospho-D-ribosyl)anthranilate. N-(5-Phospho-D-ribosyl)anthranilate + Diphosphate <=> Anthranilate + 5-Phospho-alpha-D-ribose 1-diphosphate (R01073, EC 2.4.2.18). Catalysed by anthranilate phosphoribosyltransferase: 107418380.
3) N-(5-Phospho-D-ribosyl)anthranilate <=> 1-(2-Carboxyphenylamino)-1-deoxy-D-ribulose 5-phosphate (R03509, EC 5.3.1.24). Catalysed by phosphoribosylanthranilate isomerase: 107404191.
4) 1-(2-Carboxyphenylamino)-1-deoxy-D-ribulose 5-phosphate <=> Indoleglycerol phosphate. 1-(2-Carboxyphenylamino)-1-deoxy-D-ribulose 5-phosphate <=> Indoleglycerol phosphate + CO2 + H2O (R03508, EC 4.1.1.48). Catalysed by indole-3-glycerol phosphate synthase: 107433891.
5) Indoleglycerol phosphate <=> L-Tryptophan. L-Serine + Indoleglycerol phosphate <=> L-Tryptophan + D-Glyceraldehyde 3-phosphate + H2O (R02722, EC 4.2.1.20). Catalysed by tryptophan synthase alpha chain: 107425887; tryptophan synthase beta chain: 107421024, 107421078, 107432308; tryptophan synthase beta chain: 107416482.

Reaction sequence 17
1) Acetyl-CoA + Oxaloacetate <=> Citrate. Citrate + CoA <=> Acetyl-CoA + H2O + Oxaloacetate (R00351, EC 2.3.3.1). Catalysed by citrate synthase: 107416375, 107435083.
2) Citrate <=> cis-Aconitate. Citrate <=> cis-Aconitate + H2O (R01325, EC 4.2.1.3). Catalysed by aconitate hydratase: 107409695, 107424464, 107433052, 107433060.
3) cis-Aconitate <=> Isocitrate. Isocitrate <=> cis-Aconitate + H2O (R01900, EC 4.2.1.3). Catalysed by aconitate hydratase: 107409695, 107424464, 107433052, 107433060.
4) Isocitrate <=> Glyoxylate. Isocitrate <=> Succinate + Glyoxylate (R00479, EC 4.1.3.1). Catalysed by isocitrate/methylisocitrate lyase: 107417040.
5) Acetyl-CoA + Glyoxylate <=> (S)-Malate. (S)-Malate + CoA <=> Acetyl-CoA + H2O + Glyoxylate (R00472, EC 2.3.3.9). Catalysed by malate synthase: 107415024.
6) (S)-Malate <=> Oxaloacetate. (S)-Malate + NAD+ <=> Oxaloacetate + NADH + H+ (R00342, EC 1.1.1.37). Catalysed by malate dehydrogenase: 107422883, 107424209, 107424214, 107424221, 112492492, 132799075; malate dehydrogenase: 107419247, 107424991, 107427480, 107432538.

Reaction sequence 18
1) L-Aspartate <=> 4-Phospho-L-aspartate. Reaction R00480 (107427957, 107429585, 107429704, 107423468), as in step 1 of reaction sequence 11.
2) 4-Phospho-L-aspartate <=> L-Aspartate 4-semialdehyde. Reaction R02291 (125418739), as in step 2 of reaction sequence 11.
3) L-Aspartate 4-semialdehyde <=> L-Homoserine. L-Homoserine + NAD+ <=> L-Aspartate 4-semialdehyde + NADH + H+ (R01773, EC 1.1.1.3). Catalysed by bifunctional aspartokinase / homoserine dehydrogenase 1: 107423468. Alternatively: L-Homoserine + NADP+ <=> L-Aspartate 4-semialdehyde + NADPH + H+ (R01775, EC 1.1.1.3). Catalysed by bifunctional aspartokinase / homoserine dehydrogenase 1: 107423468.
4) L-Homoserine <=> O-Phospho-L-homoserine. ATP + L-Homoserine <=> ADP + O-Phospho-L-homoserine (R01771, EC 2.7.1.39). Catalysed by homoserine kinase: 107427187.
5) O-Phospho-L-homoserine <=> L-Threonine. O-Phospho-L-homoserine + H2O <=> L-Threonine + Orthophosphate (R01466, EC 4.2.3.1). Catalysed by threonine synthase: 107424133, 107435796.

Reaction sequence 19 (genes listed for only part of it)
1) Acetyl-CoA <=> Acetoacetyl-CoA. 2 Acetyl-CoA <=> CoA + Acetoacetyl-CoA (R00238, EC 2.3.1.16, 2.3.1.9). Catalysed by acetyl-CoA C-acetyltransferase: 107415786, 107416820; acetyl-CoA acyltransferase 1: 107422570, 107426721, 107426722.
2) Acetoacetyl-CoA + Acetyl-CoA <=> (S)-3-Hydroxy-3-methylglutaryl-CoA. (S)-3-Hydroxy-3-methylglutaryl-CoA + CoA <=> Acetyl-CoA + H2O + Acetoacetyl-CoA (R01978, EC 2.3.3.10). Catalysed by hydroxymethylglutaryl-CoA synthase: 107405248, 107414413.
3) (S)-3-Hydroxy-3-methylglutaryl-CoA <=> (R)-Mevalonate. Reaction R02082. No gene is listed for this step.
4) (R)-Mevalonate <=> (R)-5-Phosphomevalonate. ATP + (R)-Mevalonate <=> ADP + (R)-5-Phosphomevalonate (R02245, EC 2.7.1.36). Catalysed by mevalonate kinase: 125419832.
5) (R)-5-Phosphomevalonate <=> (R)-5-Diphosphomevalonate. ATP + (R)-5-Phosphomevalonate <=> ADP + (R)-5-Diphosphomevalonate (R03245, EC 2.7.4.2). Catalysed by phosphomevalonate kinase: 107430958.
6) (R)-5-Diphosphomevalonate <=> Isopentenyl diphosphate. ATP + (R)-5-Diphosphomevalonate <=> ADP + Orthophosphate + Isopentenyl diphosphate + CO2 (R01121, EC 4.1.1.33). Catalysed by diphosphomevalonate decarboxylase: 107413046.
7) Isopentenyl diphosphate <=> Dimethylallyl diphosphate. Reaction R01123 (107409570), as in step 8 of reaction sequence 10.

Reaction sequence 20
1) L-Phenylalanine <=> trans-Cinnamate. Reaction R00697 (107404213, 107413687, 107418573, 107424108), as in step 1 of reaction sequence 3.
2) trans-Cinnamate <=> 4-Coumarate. Reaction R02253 (107406287, 107411586, 107417662), as in step 2 of reaction sequence 3.
3) 4-Coumarate <=> p-Coumaroyl-CoA. Reaction R01616 (107411478, 107413992, 107414888, 107415125, 107415155, 107418201, 107428172, 107428304, 107434556), as in step 4 of reaction sequence 3.
4) p-Coumaroyl-CoA <=> Naringenin chalcone. p-Coumaroyl-CoA + 3 Malonyl-CoA <=> Naringenin chalcone + 4 CoA + 3 CO2 (R01613, EC 2.3.1.74). Catalysed by chalcone synthase: 107422581, 107422582, 107422583, 107427576, 107428003, 132805433.
5) Naringenin chalcone <=> Naringenin. Naringenin <=> Naringenin chalcone (R02446, EC 5.5.1.6). Catalysed by chalcone isomerase: 107413577, 107413585, 107413997.

Reaction sequence 21
1) 9'-cis-Neoxanthin <=> Xanthoxin. 9'-cis-Neoxanthin + Oxygen <=> Xanthoxin + C25-Allenic-apo-aldehyde (R06952, EC 1.13.11.51). Catalysed by 9-cis-epoxycarotenoid dioxygenase: 107406906, 107409395, 107422564, 107427259.
2) New starting compound: 9-cis-Violaxanthin <=> Xanthoxin. 9-cis-Violaxanthin + Oxygen <=> Xanthoxin + C25-Epoxy-apo-aldehyde (R06953, EC 1.13.11.51). Catalysed by 9-cis-epoxycarotenoid dioxygenase: 107406906, 107409395, 107422564, 107427259.
3) Xanthoxin <=> Abscisic aldehyde. Xanthoxin + NAD+ <=> Abscisic aldehyde + NADH + H+ (R06954, EC 1.1.1.288). Catalysed by xanthoxin dehydrogenase: 125422308.
4) Abscisic aldehyde <=> Abscisate. Abscisic aldehyde + H2O + Oxygen <=> Abscisate + Hydrogen peroxide (R06957, EC 1.2.3.14). Catalysed by abscisic-aldehyde oxidase: 107410345, 107410357, 107410358, 107410390, 112490727, 125418141, 125418144, 125418153.

Reaction sequence 22
1) 3-Methyl-2-oxobutanoic acid + Acetyl-CoA <=> alpha-Isopropylmalate. alpha-Isopropylmalate + CoA <=> Acetyl-CoA + 3-Methyl-2-oxobutanoic acid + H2O (R01213, EC 2.3.3.13). Catalysed by 2-isopropylmalate synthase: 107409410.
2) alpha-Isopropylmalate <=> (2R,3S)-3-Isopropylmalate. alpha-Isopropylmalate <=> 2-Isopropylmaleate + H2O (R03968, EC 4.2.1.33). Catalysed by 3-isopropylmalate/(R)-2-methylmalate dehydratase large subunit: 107410237, 107410287; 3-isopropylmalate/(R)-2-methylmalate dehydratase small subunit: 107430278. Then: (2R,3S)-3-Isopropylmalate <=> 2-Isopropylmaleate + H2O (R04001, EC 4.2.1.33). Catalysed by 3-isopropylmalate/(R)-2-methylmalate dehydratase large subunit: 107410237, 107410287; 3-isopropylmalate/(R)-2-methylmalate dehydratase small subunit: 107430278.
3) (2R,3S)-3-Isopropylmalate => 4-Methyl-2-oxopentanoate. (2R,3S)-3-Isopropylmalate + NAD+ <=> (2S)-2-Isopropyl-3-oxosuccinate + NADH + H+ (R04426, EC 1.1.1.85). Catalysed by 3-isopropylmalate dehydrogenase: 107408659. Then: 4-Methyl-2-oxopentanoate + CO2 <=> (2S)-2-Isopropyl-3-oxosuccinate (R01652). Non-enzymatic.

Reaction sequence 23
1) L-Tryptophan <=> Tryptamine. L-Tryptophan <=> Tryptamine + CO2 (R00685, EC 4.1.1.105, 4.1.1.28). Catalysed by aromatic-L-amino-acid/L-tryptophan decarboxylase: 107413947, 107416944, 107434246, 107434923.
2) Tryptamine <=> Serotonin. Tryptamine + [Reduced NADPH---hemoprotein reductase] + Oxygen <=> Serotonin + [Oxidized NADPH---hemoprotein reductase] + H2O (R12659, EC 1.14.14.186). Catalysed by tryptamine 5-hydroxylase: 107404118, 107428471, 107428477, 125420205.
3) Serotonin <=> N-Acetylserotonin. Acetyl-CoA + Serotonin <=> CoA + N-Acetylserotonin (R02911, EC 2.3.1.87). Catalysed by aralkylamine N-acetyltransferase: 107431393, 112493230.
4) N-Acetylserotonin <=> Melatonin. S-Adenosyl-L-methionine + N-Acetylserotonin <=> S-Adenosyl-L-homocysteine + Melatonin (R03130, EC 2.1.1.4). Catalysed by caffeic acid 3-O-methyltransferase / acetylserotonin O-methyltransferase / flavone 3'-O-methyltransferase: 107414981, 107418645, 107418646, 107418657, 107418658, 107418659, 107423786, 107423795, 107423799, 107423818, 107429761, 107434023; acetylserotonin O-methyltransferase, plant: 107411004, 107411015, 107416547, 107416580, 107416634, 107416637, 107427352.

Reaction sequence 24
1) Lycopene <=> delta-Carotene (R06963, EC 5.5.1.18). Catalysed by lycopene epsilon-cyclase: 107424069.
2) delta-Carotene <=> alpha-Carotene (R06962, EC 5.5.1.19). Catalysed by lycopene beta-cyclase: 107433792.
3) alpha-Carotene <=> Zeinoxanthin. alpha-Carotene + 2 Reduced ferredoxin + H+ + Oxygen <=> Zeinoxanthin + 2 Oxidized ferredoxin + H2O (R07530, EC 1.14.15.24, 1.14.-.-). Catalysed by beta-carotene 3-hydroxylase: 107414761, 107430190; beta-ring hydroxylase: 107412358.
4) Zeinoxanthin <=> Lutein. Zeinoxanthin + [Reduced NADPH---hemoprotein reductase] + Oxygen <=> Lutein + [Oxidized NADPH---hemoprotein reductase] + H2O (R07531, EC 1.14.14.158). Catalysed by carotenoid epsilon hydroxylase: 107432039.

Reaction sequence 25
1) Violaxanthin <=> Antheraxanthin. Violaxanthin + Ascorbate <=> Antheraxanthin + Dehydroascorbate + H2O (R07178, EC 1.23.5.1). Catalysed by violaxanthin de-epoxidase: 107434703.
2) Antheraxanthin <=> Zeaxanthin. Antheraxanthin + Ascorbate <=> Zeaxanthin + Dehydroascorbate + H2O (R07179, EC 1.23.5.1). Catalysed by violaxanthin de-epoxidase: 107434703.
3) Zeaxanthin <=> Antheraxanthin. Zeaxanthin + 2 Reduced ferredoxin + 2 H+ + Oxygen <=> Antheraxanthin + 2 Oxidized ferredoxin + H2O (R06946, EC 1.14.15.21). Catalysed by zeaxanthin epoxidase: 107424800.
4) Antheraxanthin <=> Violaxanthin. Antheraxanthin + 2 Reduced ferredoxin + 2 H+ + Oxygen <=> Violaxanthin + 2 Oxidized ferredoxin + H2O (R06947, EC 1.14.15.21). Catalysed by zeaxanthin epoxidase: 107424800.

Reaction sequence 26
1) Lycopene <=> gamma-Carotene (R05341, EC 5.5.1.19). Catalysed by lycopene beta-cyclase: 107433792.
2) gamma-Carotene <=> beta-Carotene (R03824, EC 5.5.1.19). Catalysed by lycopene beta-cyclase: 107433792.
3) beta-Carotene <=> beta-Cryptoxanthin. beta-Carotene + 2 Reduced ferredoxin + H+ + Oxygen <=> beta-Cryptoxanthin + 2 Oxidized ferredoxin + H2O (R07558, EC 1.14.15.24, 1.14.-.-). Catalysed by beta-carotene 3-hydroxylase: 107414761, 107430190; beta-ring hydroxylase: 107412358.
4) beta-Cryptoxanthin <=> Zeaxanthin. beta-Cryptoxanthin + 2 Reduced ferredoxin + H+ + Oxygen <=> Zeaxanthin + 2 Oxidized ferredoxin + H2O (R07559, EC 1.14.15.24, 1.14.-.-). Catalysed by beta-carotene 3-hydroxylase: 107414761, 107430190; beta-ring hydroxylase: 107412358.

Reaction sequence 27
1) L-Methionine <=> S-Adenosyl-L-methionine. Orthophosphate + Diphosphate + S-Adenosyl-L-methionine <=> ATP + L-Methionine + H2O (R00177, EC 2.5.1.6). Catalysed by S-adenosylmethionine synthetase: 107409969, 107411463, 107411715, 107431950.
2) S-Adenosyl-L-methionine <=> 1-Aminocyclopropane-1-carboxylate. S-Adenosyl-L-methionine <=> 1-Aminocyclopropane-1-carboxylate + 5'-Methylthioadenosine (R00179, EC 4.4.1.14). Catalysed by 1-aminocyclopropane-1-carboxylate synthase: 107420607, 107423985, 107425000; 1-aminocyclopropane-1-carboxylate synthase 1/2/6: 107430205, 107432945.
3) 1-Aminocyclopropane-1-carboxylate <=> Ethylene. 1-Aminocyclopropane-1-carboxylate + Ascorbate + Oxygen <=> Ethylene + Cyanide ion + Dehydroascorbate + CO2 + 2 H2O (R07214, EC 1.14.17.4). Catalysed by aminocyclopropanecarboxylate oxidase: 107414763, 107417150, 107421119, 107423970.

Reaction sequence 28
1) Dimethylallyl diphosphate + Isopentenyl diphosphate <=> Geranyl diphosphate. Dimethylallyl diphosphate + Isopentenyl diphosphate <=> Diphosphate + Geranyl diphosphate (R01658, EC 2.5.1.1). Catalysed by farnesyl diphosphate synthase: 107416506, 107416669; geranylgeranyl diphosphate synthase, type II: 107416294, 107416295, 107416313, 107424859, 107427376; geranyl diphosphate synthase: 107403932, 107409042.
2) Geranyl diphosphate + Isopentenyl diphosphate <=> trans,trans-Farnesyl diphosphate. Geranyl diphosphate + Isopentenyl diphosphate <=> Diphosphate + trans,trans-Farnesyl diphosphate (R02003, EC 2.5.1.10). Catalysed by farnesyl diphosphate synthase: 107416506, 107416669; geranylgeranyl diphosphate synthase, type II: 107416294, 107416295, 107416313, 107424859, 107427376.
3) trans,trans-Farnesyl diphosphate + Isopentenyl diphosphate <=> Geranylgeranyl diphosphate. trans,trans-Farnesyl diphosphate + Isopentenyl diphosphate <=> Diphosphate + Geranylgeranyl diphosphate (R02061, EC 2.5.1.29). Catalysed by geranylgeranyl diphosphate synthase, type II: 107416294, 107416295, 107416313, 107424859, 107427376.

Reaction sequence 29
1) Chorismate <=> Prephenate (R01715, EC 5.4.99.5). Catalysed by chorismate mutase: 107415953, 107419758, 107429026.
2) Prephenate <=> L-Arogenate. Oxaloacetate + L-Arogenate <=> L-Aspartate + Prephenate (R01731, EC 2.6.1.78). Catalysed by bifunctional aspartate aminotransferase and glutamate/aspartate-prephenate aminotransferase: 107425444.
3) L-Arogenate <=> L-Tyrosine. L-Arogenate + NADP+ <=> L-Tyrosine + CO2 + NADPH + H+ (R00733, EC 1.3.1.78). Catalysed by arogenate dehydrogenase (NADP+), plant: 107407580, 107413940.

Reaction sequence 30
1) Naringenin <=> Dihydrokaempferol. Naringenin + 2-Oxoglutarate + Oxygen <=> Dihydrokaempferol + Succinate + CO2 (R02444, EC 1.14.11.9). Catalysed by naringenin 3-dioxygenase: 107424368.
2) Dihydrokaempferol <=> cis-3,4-Leucopelargonidin. cis-3,4-Leucopelargonidin + NADP+ <=> Dihydrokaempferol + NADPH + H+ (R03123, EC 1.1.1.219). Catalysed by bifunctional dihydroflavonol 4-reductase/flavanone 4-reductase: 107420289, 107420293.
3) cis-3,4-Leucopelargonidin <=> Pelargonidin. cis-3,4-Leucopelargonidin + 2-Oxoglutarate + Oxygen <=> Pelargonidin + Succinate + CO2 + 2 H2O (R04276, EC 1.14.20.4). Catalysed by anthocyanidin synthase: 107430392, 107433556.

Reaction sequence 31
1) L-Serine <=> O-Acetyl-L-serine. L-Serine + Acetyl-CoA <=> O-Acetyl-L-serine + CoA (R00586, EC 2.3.1.30). Catalysed by serine O-acetyltransferase: 107403316, 107403319, 107415427, 107424031, 107424304.
2) O-Acetyl-L-serine + Hydrogen sulfide <=> L-Cysteine. O-Acetyl-L-serine + Hydrogen sulfide <=> L-Cysteine + Acetate (R00897, EC 2.5.1.47). Catalysed by cysteine synthase: 107407249, 107407262, 107407993, 107412265, 107412269, 107412275, 107423175; L-3-cyanoalanine synthase/ cysteine synthase: 107404050.

Reaction sequence 32
1) p-Coumaroyl-CoA <=> Isoliquiritigenin. p-Coumaroyl-CoA + 3 Malonyl-CoA + NADPH + H+ <=> Isoliquiritigenin + 4 CoA + 3 CO2 + NADP+ + H2O (R06568, EC 2.3.1.170). Catalysed by chalcone synthase: 107422581, 107422582, 107422583, 107427576, 107428003, 132805433; chalcone reductase: 107427628, 107427754, 125418235.
2) Isoliquiritigenin <=> Liquiritigenin (R06556, EC 5.5.1.6). Catalysed by chalcone isomerase: 107413577, 107413585, 107413997.

Reaction sequence 33
1) Homogentisate + all-trans-Nonaprenyl diphosphate <=> 2-Methyl-6-solanyl-1,4-benzoquinol. Homogentisate + all-trans-Nonaprenyl diphosphate <=> 2-Methyl-6-solanyl-1,4-benzoquinol + Diphosphate + CO2 (R08782, EC 2.5.1.117). Catalysed by homogentisate solanesyltransferase: 107432279.
2) 2-Methyl-6-solanyl-1,4-benzoquinol <=> Plastoquinol-9. S-Adenosyl-L-methionine + 2-Methyl-6-solanyl-1,4-benzoquinol <=> S-Adenosyl-L-homocysteine + Plastoquinol-9 (R10709, EC 2.1.1.295). Catalysed by MPBQ/MSBQ methyltransferase: 107413125, 107425921.

Reaction sequence 34 (genes listed for only part of it)
1) Geranylgeranyl diphosphate <=> Prephytoene diphosphate. 2 Geranylgeranyl diphosphate <=> Diphosphate + Prephytoene diphosphate (R02065, EC 2.5.1.32). Catalysed by 15-cis-phytoene synthase: 107415066, 107416592.
2) Prephytoene diphosphate <=> 15-cis-Phytoene. Prephytoene diphosphate <=> Diphosphate + 15-cis-Phytoene (R04218, EC 2.5.1.32). Catalysed by 15-cis-phytoene synthase: 107415066, 107416592.
3) 15-cis-Phytoene <=> 15,9'-dicis-Phytofluene. 15-cis-Phytoene + Plastoquinone <=> 15,9'-dicis-Phytofluene + Plastoquinol (R09653, EC 1.3.5.5). Catalysed by 15-cis-phytoene desaturase: 107422207.
4) 15,9'-dicis-Phytofluene <=> 9,15,9'-tricis-zeta-Carotene. 15,9'-dicis-Phytofluene + Plastoquinone <=> 9,15,9'-tricis-zeta-Carotene + Plastoquinol (R09654, EC 1.3.5.5). Catalysed by 15-cis-phytoene desaturase: 107422207.
5) 9,15,9'-tricis-zeta-Carotene <=> 9,9'-dicis-zeta-Carotene. Reaction R09655. No gene is listed for this step.
6) 9,9'-dicis-zeta-Carotene <=> 7,9,9'-tricis-Neurosporene. 9,9'-dicis-zeta-Carotene + Quinone <=> 7,9,9'-tricis-Neurosporene + Hydroquinone (R09656, EC 1.3.5.6). Catalysed by zeta-carotene desaturase: 107412247.
7) 7,9,9'-tricis-Neurosporene <=> 7,9,7',9'-tetracis-Lycopene. 7,9,9'-tricis-Neurosporene + Quinone <=> 7,9,7',9'-tetracis-Lycopene + Hydroquinone (R09658, EC 1.3.5.6). Catalysed by zeta-carotene desaturase: 107412247.
8) 7,9,7',9'-tetracis-Lycopene <=> Lycopene (R07512, EC 5.2.1.13). Catalysed by prolycopene isomerase: 107433597.
9) From the product of step 2: 15-cis-Phytoene <=> all-trans-Phytofluene. Reaction R09692. No gene is listed for this step.
10) all-trans-Phytofluene <=> all-trans-zeta-Carotene. all-trans-Phytofluene + Acceptor <=> all-trans-zeta-Carotene + Reduced acceptor (R04787, EC 1.3.5.5). Catalysed by 15-cis-phytoene desaturase: 107422207.
11) all-trans-zeta-Carotene <=> all-trans-Neurosporene. all-trans-zeta-Carotene + Reduced acceptor + Oxygen <=> all-trans-Neurosporene + 2 H2O + Acceptor (R04798, EC 1.3.5.6). Catalysed by zeta-carotene desaturase: 107412247.
12) all-trans-Neurosporene <=> Lycopene. all-trans-Neurosporene + Reduced acceptor + Oxygen <=> Lycopene + Acceptor + 2 H2O (R04800, EC 1.3.5.6). Catalysed by zeta-carotene desaturase: 107412247.

Reaction sequence 35 (genes listed for only part of it)
1) Chorismate <=> Isochorismate (R01717, EC 5.4.4.2). Catalysed by menaquinone-specific isochorismate synthase: 107415855; isochorismate synthase / 2-succinyl-5-enolpyruvyl-6-hydroxy-3-cyclohexene-1-carboxylate synthase / 2-succinyl-6-hydroxy-2,4-cyclohexadiene-1-carboxylate synthase / o-succinylbenzoate synthase: 107429107.
2) Isochorismate <=> 2-Succinyl-5-enolpyruvyl-6-hydroxy-3-cyclohexene-1-carboxylate. Isochorismate + 2-Oxoglutarate <=> 2-Succinyl-5-enolpyruvyl-6-hydroxy-3-cyclohexene-1-carboxylate + CO2 (R08165, EC 2.2.1.9). Catalysed by isochorismate synthase / 2-succinyl-5-enolpyruvyl-6-hydroxy-3-cyclohexene-1-carboxylate synthase / 2-succinyl-6-hydroxy-2,4-cyclohexadiene-1-carboxylate synthase / o-succinylbenzoate synthase: 107429107.
3) 2-Succinyl-5-enolpyruvyl-6-hydroxy-3-cyclohexene-1-carboxylate <=> (1R,6R)-6-Hydroxy-2-succinylcyclohexa-2,4-diene-1-carboxylate. 2-Succinyl-5-enolpyruvyl-6-hydroxy-3-cyclohexene-1-carboxylate <=> (1R,6R)-6-Hydroxy-2-succinylcyclohexa-2,4-diene-1-carboxylate + Pyruvate (R08166, EC 4.2.99.20). Catalysed by isochorismate synthase / 2-succinyl-5-enolpyruvyl-6-hydroxy-3-cyclohexene-1-carboxylate synthase / 2-succinyl-6-hydroxy-2,4-cyclohexadiene-1-carboxylate synthase / o-succinylbenzoate synthase: 107429107.
4) (1R,6R)-6-Hydroxy-2-succinylcyclohexa-2,4-diene-1-carboxylate <=> 2-Succinylbenzoate. 2-Succinylbenzoate + H2O <=> (1R,6R)-6-Hydroxy-2-succinylcyclohexa-2,4-diene-1-carboxylate (R04031, EC 4.2.1.113). Catalysed by isochorismate synthase / 2-succinyl-5-enolpyruvyl-6-hydroxy-3-cyclohexene-1-carboxylate synthase / 2-succinyl-6-hydroxy-2,4-cyclohexadiene-1-carboxylate synthase / o-succinylbenzoate synthase: 107429107.
5) 2-Succinylbenzoate <=> 2-Succinylbenzoyl-CoA. Reaction R04030. No gene is listed for this step.
6) 2-Succinylbenzoyl-CoA <=> 1,4-Dihydroxy-2-naphthoyl-CoA. 2-Succinylbenzoyl-CoA <=> 1,4-Dihydroxy-2-naphthoyl-CoA + H2O (R07263, EC 4.1.3.36). Catalysed by naphthoate synthase: 107428707.
7) 1,4-Dihydroxy-2-naphthoyl-CoA <=> 1,4-Dihydroxy-2-naphthoate. 1,4-Dihydroxy-2-naphthoyl-CoA + H2O <=> 1,4-Dihydroxy-2-naphthoate + CoA (R07262, EC 3.1.2.28). Catalysed by 1,4-dihydroxy-2-naphthoyl-CoA hydrolase: 107433311, 125419446.
8) 1,4-Dihydroxy-2-naphthoate => 2-Carboxy-1,4-naphthoquinone. Reaction R12254. No gene is listed for this step.
9) 2-Carboxy-1,4-naphthoquinone + Phytyl diphosphate <=> 2-Phytyl-1,4-naphthoquinone. Phytyl diphosphate + 2-Carboxy-1,4-naphthoquinone <=> 2-Phytyl-1,4-naphthoquinone + Diphosphate + CO2 (R12255, EC 2.5.1.130). Catalysed by 2-carboxy-1,4-naphthoquinone phytyltransferase: 107428571.
10) 2-Phytyl-1,4-naphthoquinone <=> Demethylphylloquinol. 2-Phytyl-1,4-naphthoquinone + NADPH + H+ <=> Demethylphylloquinol + NADP+ (R11061, EC 1.6.5.12). Catalysed by demethylphylloquinone reductase: 107425337.
11) Demethylphylloquinol <=> Phylloquinol. Demethylphylloquinol + S-Adenosyl-L-methionine <=> Phylloquinol + S-Adenosyl-L-homocysteine (R04994, EC 2.1.1.329). Catalysed by demethylphylloquinol methyltransferase: 107428577, 125420330.

Reaction sequence 36 (genes listed for only part of it)
1) L-Glutamyl-tRNA(Glu) <=> (S)-4-Amino-5-oxopentanoate. Reaction R04109 (107421394, 107426811), as in step 2 of reaction sequence 8.
2) (S)-4-Amino-5-oxopentanoate <=> 5-Aminolevulinate. Reaction R02272 (107403475), as in step 3 of reaction sequence 8.
3) 5-Aminolevulinate <=> Porphobilinogen. Reaction R00036 (132803726), as in step 4 of reaction sequence 8.
4) Porphobilinogen <=> Hydroxymethylbilane. Reaction R00084 (107405622), as in step 5 of reaction sequence 8.
5) Hydroxymethylbilane <=> Uroporphyrinogen III. Reaction R03165 (107420915), as in step 6 of reaction sequence 8.
6) Uroporphyrinogen III <=> Precorrin 2. 2 S-Adenosyl-L-methionine + Uroporphyrinogen III <=> 2 S-Adenosyl-L-homocysteine + Precorrin 2 (R03194, EC 2.1.1.107). Catalysed by uroporphyrin-III C-methyltransferase: 107430870.
7) Precorrin 2 <=> Sirohydrochlorin. Reaction R03947. No gene is listed for this step.
8) Sirohydrochlorin <=> Siroheme. Siroheme + 2 H+ <=> Fe2+ + Sirohydrochlorin (R02864, EC 4.99.1.4). Catalysed by sirohydrochlorin ferrochelatase: 107415490.

Reaction sequence 37 (genes listed for only part of it)
1) Phosphoenolpyruvate + D-Erythrose 4-phosphate <=> 2-Dehydro-3-deoxy-D-arabino-heptonate 7-phosphate. Phosphoenolpyruvate + D-Erythrose 4-phosphate + H2O <=> 2-Dehydro-3-deoxy-D-arabino-heptonate 7-phosphate + Orthophosphate (R01826, EC 2.5.1.54). Catalysed by 3-deoxy-7-phosphoheptulonate synthase: 107404770, 107420757, 107430355, 125423874.
2) 2-Dehydro-3-deoxy-D-arabino-heptonate 7-phosphate <=> 3-Dehydroquinate. 2-Dehydro-3-deoxy-D-arabino-heptonate 7-phosphate <=> 3-Dehydroquinate + Orthophosphate (R03083, EC 4.2.3.4). Catalysed by 3-dehydroquinate synthase: 107424467.
3) 3-Dehydroquinate <=> 3-Dehydroshikimate. 3-Dehydroquinate <=> 3-Dehydroshikimate + H2O (R03084, EC 4.2.1.10). Catalysed by 3-dehydroquinate dehydratase / shikimate dehydrogenase: 107412102, 107412113, 107425515, 107426070.
4) 3-Dehydroshikimate <=> Shikimate. Shikimate + NADP+ <=> 3-Dehydroshikimate + NADPH + H+ (R02413, EC 1.1.1.25). Catalysed by 3-dehydroquinate dehydratase / shikimate dehydrogenase: 107412102, 107412113, 107425515, 107426070.
5) Shikimate <=> Shikimate 3-phosphate. Reaction R02412. No gene is listed for this step.
6) Shikimate 3-phosphate <=> 5-O-(1-Carboxyvinyl)-3-phosphoshikimate. Phosphoenolpyruvate + Shikimate 3-phosphate <=> Orthophosphate + 5-O-(1-Carboxyvinyl)-3-phosphoshikimate (R03460, EC 2.5.1.19). Catalysed by 3-phosphoshikimate 1-carboxyvinyltransferase: 107423611.
7) 5-O-(1-Carboxyvinyl)-3-phosphoshikimate <=> Chorismate. 5-O-(1-Carboxyvinyl)-3-phosphoshikimate <=> Chorismate + Orthophosphate (R01714, EC 4.2.3.5). Catalysed by chorismate synthase: 107413643, 107413644.

Reaction sequence 38 (genes listed for only part of it)
1) Ammonia <=> L-Glutamine. ATP + L-Glutamate + Ammonia <=> ADP + Orthophosphate + L-Glutamine (R00253, EC 6.3.1.2). Catalysed by glutamine synthetase: 107417268, 107419571, 107423244, 107429628.
2) L-Glutamine <=> Carbamoyl phosphate. 2 ATP + L-Glutamine + HCO3- + H2O <=> 2 ADP + Orthophosphate + L-Glutamate + Carbamoyl phosphate (R00575, EC 6.3.5.5). Catalysed by carbamoyl-phosphate synthase large subunit: 107403776; carbamoyl-phosphate synthase small subunit: 107425563.
3) Carbamoyl phosphate <=> L-Citrulline. Carbamoyl phosphate + L-Ornithine <=> Orthophosphate + L-Citrulline (R01398, EC 2.1.3.3). Catalysed by ornithine carbamoyltransferase: 107420225.
4) L-Citrulline <=> N-(L-Arginino)succinate. ATP + L-Citrulline + L-Aspartate <=> AMP + Diphosphate + N-(L-Arginino)succinate (R01954, EC 6.3.4.5). Catalysed by argininosuccinate synthase: 107404399, 107407599, 107407600.
5) N-(L-Arginino)succinate <=> L-Arginine. N-(L-Arginino)succinate <=> Fumarate + L-Arginine (R01086, EC 4.3.2.1). Catalysed by argininosuccinate lyase: 107421276.
6) L-Arginine <=> CO2 + Ammonia. Reaction R13308. No gene is listed for this step.

Reaction sequence 39 (genes listed for only part of it)
1) L-Valine <=> 3-Methyl-2-oxobutanoic acid. Reaction R01214 (107420601, 107420625, 107420627, 107425030, 107427095, 107427107), as in step 5 of reaction sequence 6.
2) 3-Methyl-2-oxobutanoic acid <=> 2-Dehydropantoate. 5,10-Methylenetetrahydrofolate + 3-Methyl-2-oxobutanoic acid + H2O <=> Tetrahydrofolate + 2-Dehydropantoate (R01226, EC 2.1.2.11). Catalysed by 3-methyl-2-oxobutanoate hydroxymethyltransferase: 107432882.
3) 2-Dehydropantoate <=> (R)-Pantoate. Reaction R02472. No gene is listed for this step.
4) New starting compound: L-Aspartate <=> beta-Alanine. L-Aspartate <=> beta-Alanine + CO2 (R00489, EC 4.1.1.15). Catalysed by glutamate decarboxylase: 107415793, 107419654, 107419655, 107428053.
5) (R)-Pantoate + beta-Alanine <=> Pantothenate. ATP + (R)-Pantoate + beta-Alanine <=> AMP + Diphosphate + Pantothenate (R02473, EC 6.3.2.1). Catalysed by pantoate--beta-alanine ligase: 107426771.

Reaction sequence 40 (genes listed for only part of it)
1) D-Glucose 1-phosphate <=> ADP-glucose. ATP + D-Glucose 1-phosphate <=> Diphosphate + ADP-glucose (R00948, EC 2.7.7.27). Catalysed by glucose-1-phosphate adenylyltransferase: 107405467, 107409332, 107420179, 107423052, 107435430.
2) ADP-glucose <=> Amylose. ADP-glucose + Amylose <=> ADP + Amylose (R02421, EC 2.4.1.21, 2.4.1.242). Catalysed by starch synthase: 107403443, 107413531, 107417660, 107420649, 107424996; granule-bound starch synthase: 107403798, 107423777.
3) Amylose <=> Starch (R02110, EC 2.4.1.18). Catalysed by 1,4-alpha-glucan branching enzyme: 107419800, 107432594, 107434935.
4) Starch <=> Maltodextrin. Starch + n H2O <=> (n+1) Maltodextrin (R11261, EC 3.2.1.68). Catalysed by isoamylase: 107417675, 107420761, 107426021.
5) Maltodextrin <=> 1-alpha-D-[(1->4)-alpha-D-Glucosyl](n-1)-alpha-D-glucopyranoside. Reaction R01824. No gene is listed for this step.
6) 1-alpha-D-[(1->4)-alpha-D-Glucosyl](n-1)-alpha-D-glucopyranoside <=> alpha,alpha-Trehalose. Reaction R11256. No gene is listed for this step.

Reaction sequence 41
1) L-Methionine <=> S-Adenosyl-L-methionine. Reaction R00177 (107409969, 107411463, 107411715, 107431950), as in step 1 of reaction sequence 27.
2) S-Adenosyl-L-methionine <=> Nicotianamine. 3 S-Adenosyl-L-methionine <=> 3 5'-Methylthioadenosine + Nicotianamine (R00075, EC 2.5.1.43). Catalysed by nicotianamine synthase: 107411605, 107418990, 125421187.

The pathway described above: Biosynthesis of secondary metabolites - Ziziphus jujuba (Chinese jujube)
KEGG pathway zju01110
